Galactose metabolism in Lactobacillus kullabergensis
Subsystem of Lactobacillus_kullabergensis_Biut2GF (mSoraya/microbial_interactions), a genome-scale metabolic model of Lactobacillus kullabergensis. It holds 3 reactions and 4 genes.
The model file names no subsystems; reactions are grouped by the subsystem or pathway that their identifiers have in BiGG, VMH, KEGG or MetaCyc, so a group may be only a fragment of its pathway.

1. 6-phospho-beta-galactosidase
   H2O + Lactose-6-phosphate => D-Glucose + D-Galactose 6-phosphate  (cytosol)
   Genes: WP_045928555.1

2. Galactose-6-phosphate isomerase
   D-Galactose 6-phosphate <=> D-Tagatose 6-phosphate  (cytosol)
   Genes: WP_045927617.1 and WP_084600322.1

3. Galactose 1 phosphate uridylyltransferase, EC 2.7.7.64
   Alpha-D-Galactose 1-phosphate + H+ + UTP <=> Diphosphate + UDPgalactose  (cytosol)
   Genes: WP_045928419.1